One subsystem of Lactobacillus paracasei subsp. paracasei Lpp122 (Tjmoutinho/Lactobacillus), a genome-scale metabolic model of Lacticaseibacillus paracasei subsp. paracasei Lpp122: 3 reactions and 3 genes.
The model file names no subsystems; reactions are grouped by the subsystem or pathway that their identifiers have in BiGG, VMH, KEGG or MetaCyc, so a group may be only a fragment of its pathway.

1. Sedoheptulose 1,7-bisphosphate D-glyceraldehyde-3-phosphate-lyase, EC 4.1.2.-, 4.1.2.13
   Sedoheptulose 1,7-bisphosphate ⇌ Glycerone-phosphate + D-Erythrose4-phosphate  (cytosol)
   Genes: 1256218_._3_._peg_._1031

2. Sedoheptulose 1,7-bisphosphate 1-phosphohydrolase, EC 3.1.3.11, 3.1.3.37
   H2O + Sedoheptulose 1,7-bisphosphate → Phosphate + Sedoheptulose7-phosphate  (cytosol)
   Genes: 1256218_._3_._peg_._1079

3. D-fructose-6-phosphate D-erythrose-4-phosphate-lyase (adding phosphate; acetyl-phosphate-forming), EC 4.1.2.22
   Phosphate + D-fructose-6-phosphate → H2O + Acetylphosphate + D-Erythrose4-phosphate  (cytosol)
   Genes: 1256218_._3_._peg_._1111

Genes: 1256218_._3_._peg_._1031, 1256218_._3_._peg_._1079, 1256218_._3_._peg_._1111

Subsystem: Carbon fixation in photosynthetic organisms